purine deoxyribonucleosides degradation I in an organism or community that the file does not name
Subsystem of R_intestinalis_L182 (cumbof/muODE), a genome-scale metabolic model of an organism or community that the file does not name. It holds 13 reactions and 2 genes.

reaction | equation | compartment | EC | gene rule | PMID
Adenosine aminohydrolase | H2O + H+ + Adenosine -> NH3 + Inosine | cytosol | 3.5.4.4 | - | -
inosine:phosphate alpha-D-ribosyltransferase | Phosphate + Inosine <-> Ribose 1-phosphate + HYXN | cytosol | 2.4.2.1 | LR027880_1_1562 | -
Deoxyinosine:orthophosphate ribosyltransferase | Phosphate + Deoxyinosine <-> HYXN + deoxyribose-1-phosphate | cytosol | 2.4.2.2, 2.4.2.4 | LR027880_1_1562 or LR027880_1_1924 | -
Deoxyguanosine:orthophosphate ribosyltransferase | Phosphate + Deoxyguanosine <-> Guanine + deoxyribose-1-phosphate | cytosol | 2.4.2.2, 2.4.2.4 | LR027880_1_1562 or LR027880_1_1924 | -
guanosine:phosphate alpha-D-ribosyltransferase | Phosphate + Guanosine <-> Ribose 1-phosphate + Guanine | cytosol | 2.4.2.1 | LR027880_1_1562 | -
Adenosine:phosphate alpha-D-ribosyltransferase | Phosphate + Adenosine <-> Ribose 1-phosphate + Adenine | cytosol | 2.4.2.1 | LR027880_1_1562 | -
Deoxyadenosine:orthophosphate ribosyltransferase | Phosphate + Deoxyadenosine <-> Adenine + deoxyribose-1-phosphate | cytosol | 2.4.2.1 | LR027880_1_1562 | -
deoxyuridine:orthophosphate 2-deoxy-D-ribosyltransferase | Phosphate + Deoxyuridine <-> Uracil + deoxyribose-1-phosphate | cytosol | 2.4.2.2, 2.4.2.4 | LR027880_1_1562 or LR027880_1_1924 | -
purine-nucleoside:phosphate ribosyltransferase | Phosphate + Nebularine <-> Ribose 1-phosphate + Purine | cytosol | 2.4.2.1 | LR027880_1_1562 | -
N-Ribosylnicotinamide:orthophosphate ribosyltransferase | Phosphate + N-Ribosylnicotinamide -> H+ + Ribose 1-phosphate + Nicotinamide | cytosol | 2.4.2.1 | LR027880_1_1562 | -
Nicotinate D-ribonucleoside:orthophosphate ribosyltransferase | Phosphate + Nicotinate D-ribonucleoside -> H+ + Ribose 1-phosphate + Niacin | cytosol | 2.4.2.1 | LR027880_1_1562 | -
Xanthosine:orthophosphate ribosyltransferase | Phosphate + Xanthosine -> Ribose 1-phosphate + XAN | cytosol | 2.4.2.1 | LR027880_1_1562 | -
Deoxyadenosine aminohydrolase | H2O + H+ + Deoxyadenosine -> NH3 + Deoxyinosine | cytosol | 3.5.4.4 | - | -